Thiamine metabolism in Enterococcus faecalis ERV68
Subsystem of AGORA2 Enterococcus faecalis ERV68, a genome-scale metabolic model of Enterococcus faecalis ERV68, version 2.01. It holds 10 reactions and 20 genes.

1. tRNA uracil 4-sulfurtransferase
   Adenylyl-[ThiS protein] + S-sulfanylcysteine-[IscS protein] + NADPH <=> AMP + HS-[IscS protein] + NADP+ + Thiocarboxy-[ThiS protein]  (cytosol)
   Genes: 1134795.3.2749_15.peg

2. thiazole phosphate synthesis
   ATP + L-cysteine + 1-deoxy-D-xylulose 5-phosphate + L-tyrosine => 4-Hydroxy-benzyl alcohol + 4-Methyl-5-(2-phosphoethyl)-thiazole + L-alanine + AMP + CO2 + H2O + H+ + Diphosphate  (cytosol)
   Genes: unknown genes and (WP_002356959.1 or WP_002360007.1 or HMPREF1338_RS18320 or HMPREF1338_RS04565 or WP_002382776.1) and unknown genes

3. thiamine-phosphate diphosphorylase, EC 2.5.1.3
   2-Methyl-4-amino-5-hydroxymethylpyrimidine diphosphate + 4-Methyl-5-(2-phosphoethyl)-thiazole + H+ => Diphosphate + Thiamin monophosphate  (cytosol)
   Genes: HMPREF1338_RS05575

4. thiamine-phosphate kinase, EC 2.7.4.16
   ATP + Thiamin monophosphate => ADP + Thiamine diphosphate  (cytosol)
   Genes: HMPREF1338_RS11675 or WP_002355777.1

5. Thiamine-phosphate diphosphorylase
   2-Methyl-4-amino-5-hydroxymethylpyrimidine diphosphate + 4-Methyl-5-[2-(phosphonooxy)ethyl]-1,3-thiazole-2-carboxylate + 2 H+ <=> CO2 + Diphosphate + Thiamin monophosphate  (cytosol)
   Genes: 1134795.3.340_5.peg

6. Thiamin Pyrophosphokinase (Ec 2.7.6.2)
   ATP + Thiamin => AMP + H+ + Thiamine diphosphate  (cytosol)
   Genes: HMPREF1338_RS07465

7. thiaminase, EC 3.5.99.2
   H2O + Thiamin => 4-Amino-5-hydroxymethyl-2-methylpyrimidine + 4-Methyl-5-(2-hydroxyethyl)-thiazole + H+  (cytosol)
   Genes: HMPREF1338_RS05620 or (WP_002383707.1 or HMPREF1338_RS13130 or HMPREF1338_RS13205)

8. hydroxymethylpyrimidine kinase (ATP), EC 2.7.1.49
   4-Amino-5-hydroxymethyl-2-methylpyrimidine + ATP => 4-Amino-2-methyl-5-phosphomethylpyrimidine + ADP + H+  (cytosol)
   Genes: HMPREF1338_RS05580

9. phosphomethylpyrimidine kinase, EC 2.7.4.7
   4-Amino-2-methyl-5-phosphomethylpyrimidine + ATP => 2-Methyl-4-amino-5-hydroxymethylpyrimidine diphosphate + ADP  (cytosol)
   Genes: 1134795.3.3013_18.peg or 1134795.3.341_18.peg

10. hydroxyethylthiazole kinase, EC 2.7.1.50
   4-Methyl-5-(2-hydroxyethyl)-thiazole + ATP => 4-Methyl-5-(2-phosphoethyl)-thiazole + ADP + H+  (cytosol)
   Genes: WP_002382486.1 or HMPREF1338_RS05570

Genes: WP_002382486.1, HMPREF1338_RS05570, HMPREF1338_RS05580, 1134795.3.3013_18.peg, 1134795.3.341_18.peg, 1134795.3.2749_15.peg, WP_002356959.1, WP_002360007.1, HMPREF1338_RS18320, HMPREF1338_RS04565, WP_002382776.1, HMPREF1338_RS07465, HMPREF1338_RS05620, WP_002383707.1, HMPREF1338_RS13130, HMPREF1338_RS13205, HMPREF1338_RS11675, WP_002355777.1, HMPREF1338_RS05575, 1134795.3.340_5.peg